645512.3 (emmamglass/ProbioticsAndWomensHealth): Starch and sucrose metabolism
Organism: Jonquetella anthropi E3_33 E1
6 reactions and 3 genes.
The model file names no subsystems; reactions are grouped by the subsystem or pathway that their identifiers have in BiGG, VMH, KEGG or MetaCyc, so a group may be only a fragment of its pathway.
Gene identifiers with a prefix, such as theu:HPC62_18380, appear to be sequence matches in KEGG and can belong to other species.

1. 1,4-alpha-D-Glucan:orthophosphate alpha-D-glucosyltransferase (rxn31426_c), EC 2.4.1.1
   Amylose + Glucose-1-phosphate <=> Starch + Phosphate  (cytosol)
   Genes: theu:HPC62_18380 or let:O77CONTIG1_04657

2. Beta-Fructofuranosidase (rxn30018_c), EC 3.2.1.26
   6-Phosphosucrose + H2O <=> D-Fructose + D-glucose-6-phosphate  (cytosol)
   Genes: kpj:N559_3834

3. R06088 (rxn28256_c), EC 3.2.1.20, 3.2.1.26, 3.2.1.48
   Sucrose + H2O <=> FRUCTOSE + ALPHA-D-GLUCOSE  (cytosol)
   Genes: kpj:N559_3834

4. 1,4-beta-D-Glucan glucohydrolase (rxn03487_c), EC 3.2.1.74
   Celloheptaose + H2O <=> Cellohexaose + D-Glucose  (cytosol)

5. 1,4-beta-D-Glucan glucohydrolase (rxn03488_c), EC 3.2.1.74
   Cellohexaose + H2O <=> Cellopentaose + D-Glucose  (cytosol)

6. 1,4-beta-D-Glucan glucohydrolase (rxn02696_c), EC 3.2.1.74
   Cellopentaose + H2O <=> Cellotetraose + D-Glucose  (cytosol)